# DNA replication - Rhodococcus opacus B4
KEGG pathway rop03030
Organism: Rhodococcus opacus B4 (Prokaryotes > Bacteria > Actinomycetota > Rhodococcus)
The steps and any description are KEGG's general ones. This genome's genes are matched to them by orthology.
Class: Genetic Information Processing > Replication and repair

## Genes
* dnaQ (ROP_08540): putative DNA polymerase III epsilon subunit [K02342; EC 2.7.7.7]
* ROP_51650: putative exonuclease [K02342; EC 2.7.7.7]
* ROP_pROB01-05280: putative exonuclease [K02342; EC 2.7.7.7]
* ROP_pROB01-00770: hypothetical protein [K02342; EC 2.7.7.7]
* dnaE (ROP_07970): DNA polymerase III alpha subunit [K02337; EC 2.7.7.7]
* dnaX (ROP_41260): DNA polymerase III gamma/tau subunit [K02343; EC 2.7.7.7]
* holB (ROP_42640): DNA polymerase III delta' subunit [K02341; EC 2.7.7.7]
* holA (ROP_10060): putative DNA polymerase III delta subunit [K02340; EC 2.7.7.7]
* dnaN (ROP_34840): DNA polymerase III beta subunit [K02338; EC 2.7.7.7]
* ROP_32200: hypothetical protein [K02314; EC 5.6.2.3]
* dnaB (ROP_32210): replicative DNA helicase [K02314; EC 5.6.2.3]
* dnaG (ROP_09350): DNA primase [K02316; EC 2.7.7.101]
* ssb (ROP_11100): single-stranded DNA-binding protein [K03111]
* ssb (ROP_32240): single-stranded DNA-binding protein [K03111]
* rnhA (ROP_19840): ribonuclease HI [K03469; EC 3.1.26.4]
* ROP_09060: ribonuclease H/acid phosphatase [K22316; EC 3.1.26.4, 3.1.3.73]
* rnhB (ROP_65960): ribonuclease HII [K03470; EC 3.1.26.4]
* polA (ROP_07190): DNA polymerase I [K02335; EC 2.7.7.7]
* ligA (ROP_65220): NAD(+)-dependent DNA ligase [K01972; EC 6.5.1.2]
